Purine metabolism in Lachnospiraceae bacterium XBD2001
Subsystem of 1520820.0 (lanl/friendlyNets), a genome-scale metabolic model of Lachnospiraceae bacterium XBD2001. It holds 53 reactions and 32 genes.
The model file names no subsystems; reactions are grouped by the subsystem or pathway that their identifiers have in BiGG, VMH, KEGG or MetaCyc, so a group may be only a fragment of its pathway.

1. XTP pyrophosphohydrolase, EC 3.6.1.-, 3.6.1.19, 3.6.1.66
   XTP + H2O → XMP + PPi + 2 H+  (cytosol)
   Genes: SFT31985.1

2. Xanthosine-5'-phosphate:L-glutamine amido-ligase (AMP-forming), EC 6.3.5.2
   H2O + ATP + L-Glutamine + XMP → PPi + AMP + L-Glutamate + 3 H+ + GMP  (cytosol)
   Genes: SFT47253.1 or SFT47253.1

3. Guanosine 5'-monophosphate phosphohydrolase, EC 3.1.3.5
   GMP + H2O → Guanosine + Phosphate  (cytosol)
   Genes: SFT56147.1 or SFT42178.1

4. guanosine:phosphate alpha-D-ribosyltransferase, EC 2.4.2.1, 2.4.2.15
   Phosphate + Guanosine ⇌ Guanine + Ribose 1-phosphate  (cytosol)
   Genes: SFT58143.1

5. GMP:diphosphate 5-phospho-alpha-D-ribosyltransferase, EC 2.4.2.22, 2.4.2.7, 2.4.2.8
   PRPP + Guanine → PPi + H+ + GMP  (cytosol)
   Genes: SFT54719.1

6. ATP:GMP phosphotransferase, EC 2.7.4.8
   ATP + H+ + GMP ⇌ ADP + GDP  (cytosol)
   Genes: SFT52684.1 or SFT41459.1

7. Deoxyguanosine:orthophosphate ribosyltransferase, EC 2.4.2.1, 2.4.2.4
   Phosphate + Deoxyguanosine ⇌ Guanine + deoxyribose-1-phosphate  (cytosol)
   Genes: SFT58143.1

8. Deoxyadenosine:orthophosphate ribosyltransferase, EC 2.4.2.1
   Deoxyadenosine + Phosphate ⇌ Adenine + deoxyribose-1-phosphate  (cytosol)
   Genes: SFT58143.1

9. AMP:diphosphate phospho-D-ribosyltransferase, EC 2.4.2.7, 2.4.2.8
   PRPP + Adenine → PPi + AMP + H+  (cytosol)
   Genes: SFT58816.1

10. Adenosine:phosphate alpha-D-ribosyltransferase, EC 2.4.2.1
   Phosphate + Adenosine ⇌ Adenine + Ribose 1-phosphate  (cytosol)
   Genes: SFT58143.1

11. inosine:phosphate alpha-D-ribosyltransferase, EC 2.4.2.1, 2.4.2.15
   Phosphate + Inosine ⇌ Ribose 1-phosphate + HYXN  (cytosol)
   Genes: SFT58143.1

12. IMP:diphosphate phospho-D-ribosyltransferase, EC 2.4.2.8
   PRPP + HYXN → PPi + H+ + IMP  (cytosol)
   Genes: SFT54719.1

13. IMP:L-aspartate ligase (GDP-forming), EC 6.3.4.4
   GTP + L-Aspartate + IMP → Phosphate + GDP + 2 H+ + Adenylosuccinate  (cytosol)
   Genes: SFT39975.1

14. N6-(1,2-dicarboxyethyl)AMP AMP-lyase (fumarate-forming), EC 4.3.2.2
   Adenylosuccinate ⇌ Fumarate + AMP  (cytosol)
   Genes: SFT40121.1 or SFT40121.1

15. 1-(5'-Phosphoribosyl)-5-amino-4-(N-succinocarboxamide)-imidazole AMP-lyase, EC 4.3.2.2
   SAICAR ⇌ H+ + Fumarate + AICAR  (cytosol)
   Genes: SFT40121.1

16. 1-(5'-Phosphoribosyl)-5-amino-4-imidazolecarboxamide:pyrophosphate phosphoribosyltransferase, EC 2.4.2.7
   AICAR + PPi + H+ ⇌ 5-Amino-4-imidazolecarboxyamide + PRPP  (cytosol)
   Genes: SFT58816.1

17. 5-phosphoribosylamine:diphosphate phospho-alpha-D-ribosyltransferase (glutamate-amidating), EC 2.4.2.14
   H2O + L-Glutamine + PRPP → 5-Phosphoribosylamine + PPi + L-Glutamate + H+  (cytosol)
   Genes: SFT40109.1

18. 5-Phospho-D-ribosylamine:glycine ligase (ADP-forming), EC 6.3.4.13
   ATP + Glycine + 5-Phosphoribosylamine → ADP + Phosphate + H+ + GAR  (cytosol)
   Genes: SFT32600.1

19. 10-Formyltetrahydrofolate:5'-phosphoribosylglycinamide formyltransferase, EC 2.1.2.2
   10-Formyltetrahydrofolate + GAR ⇌ H+ + Tetrahydrofolate + N-Formyl-GAR  (cytosol)
   Genes: SFT32593.1

20. 10-Formyltetrahydrofolate:5'-phosphoribosyl-5-amino-4-imidazolecarboxamide formyltransferase, EC 2.1.2.3
   10-Formyltetrahydrofolate + AICAR ⇌ Tetrahydrofolate + FAICAR  (cytosol)
   Genes: SFT39709.1

21. IMP 1,2-hydrolase (decyclizing), EC 2.1.2.3, 3.5.4.10
   H2O + IMP ⇌ FAICAR  (cytosol)
   Genes: SFT39698.1

22. 5'-Phosphoribosylformylglycinamide:L-glutamine amido-ligase (ADP-forming), EC 6.3.5.3
   H2O + ATP + L-Glutamine + N-Formyl-GAR → ADP + Phosphate + L-Glutamate + H+ + 5'-Phosphoribosylformylglycinamidine  (cytosol)
   Genes: SFT43822.1 and SFT43822.1

23. 2-(Formamido)-N1-(5-phosphoribosyl)acetamidine cyclo-ligase (ADP-forming), EC 6.3.3.1
   5'-Phosphoribosylformylglycinamidine + ATP → AIR + ADP + Phosphate + H+  (cytosol)
   Genes: SFT32588.1

24. Inosine 5'-monophosphate phosphohydrolase, EC 3.1.3.5, 3.1.3.99
   H2O + IMP → Phosphate + Inosine  (cytosol)
   Genes: SFT56147.1 or SFT42178.1

25. IMP:NAD+ oxidoreductase, EC 1.1.1.205
   H2O + NAD + IMP ⇌ NADH + H+ + XMP  (cytosol)
   Genes: SFT58398.1

26. Xanthosine 5'-phosphate phosphohydrolase, EC 3.1.3.5
   H2O + XMP → Xanthosine + Phosphate  (cytosol)
   Genes: SFT56147.1 or SFT42178.1

27. Xanthosine:orthophosphate ribosyltransferase, EC 2.4.2.-, 2.4.2.1
   Phosphate + Xanthosine ⇌ XAN + Ribose 1-phosphate  (cytosol)
   Genes: SFT58143.1

28. Deoxyinosine:orthophosphate ribosyltransferase, EC 2.4.2.1, 2.4.2.4
   Deoxyinosine + Phosphate ⇌ HYXN + deoxyribose-1-phosphate  (cytosol)
   Genes: SFT58143.1

29. guanosine-3',5'-bis(diphosphate) 3'-diphosphohydrolase, EC 3.1.7.2
   Guanosine 3',5'-bis(diphosphate) + H2O → GDP + PPi  (cytosol)
   Genes: SFT58358.1

30. Inosine 5'-triphosphate pyrophosphohydrolase, EC 3.6.1.-, 3.6.1.19, 3.6.1.8
   ITP + H2O → PPi + 2 H+ + IMP  (cytosol)
   Genes: SFT31985.1

31. ATP:AMP phosphotransferase, EC 2.7.4.3
   ATP + AMP + H+ ⇌ 2 ADP  (cytosol)
   Genes: SFT48183.1

32. 2'-Deoxyguanosine 5'-monophosphate phosphohydrolase, EC 3.1.3.5
   dGMP + H2O → Deoxyguanosine + Phosphate  (cytosol)
   Genes: SFT56147.1 or SFT42178.1

33. 2'-Deoxyguanosine 5'-triphosphate:oxydized-thioredoxin 2'-oxidoreductase, EC 1.17.4.2
   GTP + trdrd → H2O + dGTP + trdox  (cytosol)
   Genes: SFT55656.1

34. dGTP:pyruvate 2-O-phosphotransferase, EC 2.7.1.40
   dGTP + Pyruvate ⇌ dGDP + Phosphoenolpyruvate + H+  (cytosol)
   Genes: SFT55323.1

35. dATP:pyruvate 2-O-phosphotransferase, EC 2.7.1.40
   Pyruvate + dATP ⇌ Phosphoenolpyruvate + H+ + dADP  (cytosol)
   Genes: SFT55323.1

36. ATP:dAMP phosphotransferase, EC 2.7.4.11, 2.7.4.3
   dAMP + ATP + H+ ⇌ ADP + dADP  (cytosol)
   Genes: SFT48183.1

37. ATP:(d)GMP phosphotransferase, EC 2.7.4.12, 2.7.4.8
   ATP + H+ + dGMP ⇌ ADP + dGDP  (cytosol)
   Genes: SFT41459.1

38. Adenosine 5'-monophosphate phosphohydrolase, EC 3.1.3.5
   H2O + AMP → Adenosine + Phosphate  (cytosol)
   Genes: SFT56147.1

39. Adenosine aminohydrolase, EC 3.5.4.4
   H2O + H+ + Adenosine → NH3 + Inosine  (cytosol)
   Genes: SFT39680.1

40. 5-carboxyamino-1-(5-phospho-D-ribosyl)imidazole carboxymutase, EC 5.4.99.18
   5-phosphoribosyl-5-carboxyaminoimidazole ⇌ 5'-Phosphoribosyl-4-carboxy-5-aminoimidazole  (cytosol)
   Genes: SFT32583.1

41. 1-(5-Phosphoribosyl)-5-amino-4-carboxyimidazole:L-aspartate ligase (ADP-forming), EC 6.3.2.6
   5'-Phosphoribosyl-4-carboxy-5-aminoimidazole + ATP + L-Aspartate → SAICAR + ADP + Phosphate + H+  (cytosol)
   Genes: SFT40098.1

42. ADPribose ribophosphohydrolase, EC 3.6.1.-, 3.6.1.13, 3.6.1.21
   ADPribose + H2O → AMP + 2 H+ + ribose-5-phosphate  (cytosol)
   Genes: SFT35728.1

43. GTP:pyruvate 2-O-phosphotransferase, EC 2.7.1.40
   Pyruvate + GTP → GDP + Phosphoenolpyruvate + H+  (cytosol)
   Genes: SFT55323.1

44. ATP:GTP 3'-diphosphotransferase, EC 2.7.6.5
   ATP + GTP → Guanosine 5'-triphosphate,3'-diphosphate + AMP + 2 H+  (cytosol)
   Genes: SFT32084.1 or SFT58358.1

45. ATP diphosphate-lyase (cyclizing; 3',5'-cyclic-AMP-forming), EC 4.6.1.1
   ATP → cAMP + PPi + H+  (cytosol)
   Genes: SFT59074.1

46. GTP phosphohydrolase (vesicle-releasing), EC 3.6.1.15, 3.6.1.5, 3.6.5.1
   H2O + GTP → Phosphate + GDP + H+  (cytosol)
   Genes: SFT57854.1

47. 2'-Deoxyadenosine 5'-monophosphate phosphohydrolase, EC 3.1.3.5
   H2O + dAMP → Phosphate + Deoxyadenosine  (cytosol)
   Genes: SFT56147.1 or SFT42178.1

48. Deoxyadenosine aminohydrolase, EC 3.5.4.4
   H2O + H+ + Deoxyadenosine → NH3 + Deoxyinosine  (cytosol)
   Genes: SFT39680.1

49. 2'-Deoxyguanosine 5'-diphosphate:oxidized-thioredoxin 2'-oxidoreductase, EC 1.17.4.1
   GDP + trdrd → H2O + dGDP + trdox  (cytosol)
   Genes: SFT55984.1

50. ATP:carbamate phosphotransferase, EC 2.7.2.2
   ATP + CO2 + NH3 ⇌ ADP + 2 H+ + Carbamoylphosphate  (cytosol)
   Genes: SFT55314.1

51. 2'-Deoxyinosine-5'-triphosphate pyrophosphohydrolase, EC 3.6.1.-, 3.6.1.19
   dITP + H2O → dIMP + PPi + 2 H+  (cytosol)
   Genes: SFT31985.1

52. 2'-Deoxyadenosine 5'-triphosphate:oxydized-thioredoxin 2'-oxidoreductase, EC 1.17.4.2
   ATP + trdrd → H2O + dATP + trdox  (cytosol)
   Genes: SFT55656.1

53. rxn04457
   5-Hydroxy-2-oxo-4-ureido-2,5-dihydro-1H-imidazole-5-carboxylate → (R)-Allantoin + CO2  (cytosol)

Genes: SFT54719.1, SFT58143.1, SFT40121.1, SFT58816.1, SFT31985.1, SFT58358.1, SFT48183.1, SFT56147.1, SFT42178.1, SFT55323.1, SFT47253.1, SFT55656.1, SFT40109.1, SFT39975.1, SFT41459.1, SFT40098.1, SFT39698.1, SFT32583.1, SFT35728.1, SFT32600.1, SFT32084.1, SFT59074.1, SFT32588.1, SFT39709.1, SFT58398.1, SFT57854.1, SFT43822.1, SFT55984.1, SFT55314.1, SFT32593.1, SFT39680.1, SFT52684.1